factor 430 biosynthesis in Anaerobutyricum hallii DSM 3353
Subsystem of Generated by homology with MetaCyc database (JunGeng/Microbiota-D3), a genome-scale metabolic model of Anaerobutyricum hallii DSM 3353. It holds 3 reactions and 1 gene.

- S-Adenosyl-L-methionine + uroporphyrinogen-III → S-adenosyl-L-homocysteine + precorrin-1 + H+ in the system. uroporphyrinogen-III C-methyltransferase;uroporphyrin-III (C2)-methyltransferase;S-adenosyl-L-methionine:uroporphyrinogen-III C-methyltransferase;uroporphyrinogen-III (C2)-methyltransferase, encoded by hemC [WP_005343295.1].
- precorrin-1 + S-Adenosyl-L-methionine → S-adenosyl-L-homocysteine + precorrin-2 in the system. uroporphyrinogen-III (C7)-methyltransferase;uroporphyrin-III (C7)-methyltransferase;precorrin-1 C-methyltransferase;S-adenosyl-L-methionine:precorrin-1 C-methyltransferase, encoded by hemC [WP_005343295.1].
- precorrin-2 + NAD+ → NADH + 2 H+ + sirohydrochlorin in the system. precorrin-2 dehydrogenase (EC 1.3.1.76), encoded by hemC [WP_005343295.1].